1897034.0 (lanl/friendlyNets): Glycerophospholipid metabolism
Organism: Firmicutes bacterium CAG:321_26_22
6 reactions and 2 genes.
The model file names no subsystems; reactions are grouped by the subsystem or pathway that their identifiers have in BiGG, VMH, KEGG or MetaCyc, so a group may be only a fragment of its pathway.

1. sn-Glycero-3-phosphocholine glycerophosphohydrolase, EC 3.1.4.2, 3.1.4.46
   Glycerophosphocholine + H2O => Choline + H+ + Glycerol-3-phosphate  (cytosol)
   Genes: OLA33885.1

2. sn-Glycerol-3-phosphate:NADP+ 2-oxidoreductase, EC 1.1.1.94
   NADP + Glycerol-3-phosphate <=> NADPH + Glycerone-phosphate + H+  (cytosol)
   Genes: OLA35135.1

3. sn-Glycerol-3-phosphate:NAD+ 2-oxidoreductase, EC 1.1.1.8, 1.1.1.94
   NAD + Glycerol-3-phosphate <=> NADH + H+ + Glycerone-phosphate  (cytosol)
   Genes: OLA35135.1

4. CDPglycerol phosphoglycerohydrolase, EC 3.6.1.16
   CMP + 2 H+ + Glycerol-3-phosphate => H2O + CDPglycerol  (cytosol)

5. sn-Glycero-3-phosphoethanolamine glycerophosphohydrolase, EC 3.1.4.2, 3.1.4.46
   Glycerophosphoethanolamine + H2O => Aminoethanol + H+ + Glycerol-3-phosphate  (cytosol)
   Genes: OLA33885.1

6. ethanolamine ammonia-lyase (acetaldehyde-forming), EC 4.3.1.7
   Aminoethanol => Acetaldehyde + NH3  (cytosol)